Path2Models BMID000000140819: Steroid biosynthesis
Organism: Rhodopseudomonas palustris (strain TIE-1)
3 reactions and 3 genes.
The model assigns no subsystems; reactions are grouped by the KEGG pathway of their KEGG reaction, so a group may be only a fragment of its pathway. Arrows are two-way because the pipeline did not curate directions.

- 2 Farnesyl diphosphate <-> diphosphate(3-) + presqualene diphosphate in the intracellular. farnesyl-diphosphate:farnesyl-diphosphate farnesyltransferase (EC 2.5.1.-, 2.5.1.103, 2.5.1.21, 2.5.1.96), encoded by MetaCyc_GHPC_1715_MONOMER or MetaCyc_GHPC_4306_MONOMER or MetaCyc_GHPC_4307_MONOMER.
- H(+) + presqualene diphosphate + NADPH <-> diphosphate(3-) + squalene + NADP(+) in the intracellular. presqualene-diphosphate diphosphate-lyase (reducing, squalene-forming) (EC 1.3.1.-, 1.3.1.96, 2.5.1.21), encoded by MetaCyc_GHPC_1715_MONOMER or MetaCyc_GHPC_4306_MONOMER or MetaCyc_GHPC_4307_MONOMER.
- H(+) + squalene + dioxygen + NADPH <-> (S)-2,3-epoxysqualene + H2O + NADP(+) in the intracellular. squalene,NADPH:oxygen oxidoreductase (2,3-epoxidizing) (EC 1.14.13.132, 1.14.99.7), no gene assigned.

Genes: MetaCyc_GHPC_1715_MONOMER, MetaCyc_GHPC_4306_MONOMER, MetaCyc_GHPC_4307_MONOMER